A KEGG organism pathway
Organism: Shigella flexneri 301 (serotype 2a) (Prokaryotes > Bacteria > Enterobacteria > Shigella) (part 2 of 2)
Derived from the reference map by orthology, which does not show that the pathway is active here.

[Reaction sequence 10]
5. Orotate + 5-Phospho-alpha-D-ribose 1-diphosphate => Orotidine 5'-phosphate. Orotidine 5'-phosphate + Diphosphate <=> Orotate + 5-Phospho-alpha-D-ribose 1-diphosphate (R01870, EC 2.4.2.10). Catalysed by orotate phosphoribosyltransferase: pyrE (SF3681).
6. Orotidine 5'-phosphate => UMP. Orotidine 5'-phosphate <=> UMP + CO2 (R00965, EC 4.1.1.23). Catalysed by orotidine-5'-phosphate decarboxylase: pyrF (SF1285).

[Reaction sequence 11]
1. UMP <=> UDP. ATP + UMP <=> ADP + UDP (R00158, EC 2.7.4.22). Catalysed by uridylate kinase: pyrH (SF0161).
2. UDP <=> UTP. ATP + UDP <=> ADP + UTP (R00156, EC 2.7.4.6). Catalysed by nucleoside-diphosphate kinase: ndk (SF2564).
3. UTP => CTP. ATP + UTP + Ammonia <=> ADP + Orthophosphate + CTP (R00571, EC 6.3.4.2). Catalysed by CTP synthase: pyrG (SF2795). Alternatively: ATP + UTP + L-Glutamine + H2O <=> ADP + Orthophosphate + CTP + L-Glutamate (R00573, EC 6.3.4.2). Catalysed by CTP synthase: pyrG.
4. CTP <=> CDP. ATP + CDP <=> ADP + CTP (R00570, EC 2.7.4.6). Catalysed by nucleoside-diphosphate kinase: ndk.

[Reaction sequence 12]
1. L-Valine <=> 3-Methyl-2-oxobutanoic acid. L-Valine + 2-Oxoglutarate <=> 3-Methyl-2-oxobutanoic acid + L-Glutamate (R01214, EC 2.6.1.42). Catalysed by branched-chain amino acid aminotransferase: ilvE (SF3845).
2. 3-Methyl-2-oxobutanoic acid => 2-Dehydropantoate. 5,10-Methylenetetrahydrofolate + 3-Methyl-2-oxobutanoic acid + H2O <=> Tetrahydrofolate + 2-Dehydropantoate (R01226, EC 2.1.2.11). Catalysed by 3-methyl-2-oxobutanoate hydroxymethyltransferase: panB (SF0131).
3. 2-Dehydropantoate => (R)-Pantoate. (R)-Pantoate + NADP+ <=> 2-Dehydropantoate + NADPH + H+ (R02472, EC 1.1.1.169). Catalysed by 2-dehydropantoate 2-reductase: apbA (SF0362).
4. New starting compound: L-Aspartate => beta-Alanine. L-Aspartate <=> beta-Alanine + CO2 (R00489, EC 4.1.1.11). Catalysed by aspartate 1-decarboxylase: panD (SF0128).
5. (R)-Pantoate + beta-Alanine => Pantothenate. ATP + (R)-Pantoate + beta-Alanine <=> AMP + Diphosphate + Pantothenate (R02473, EC 6.3.2.1). Catalysed by pantoate--beta-alanine ligase: panC (SF0130).

[Reaction sequence 13]
1. Pantothenate => D-4'-Phosphopantothenate. ATP + Pantothenate <=> ADP + D-4'-Phosphopantothenate (R03018, EC 2.7.1.33). Catalysed by type I pantothenate kinase: coaA (SF4052).
2. D-4'-Phosphopantothenate => (R)-4'-Phosphopantothenoyl-L-cysteine. CTP + D-4'-Phosphopantothenate + L-Cysteine <=> CMP + Diphosphate + (R)-4'-Phosphopantothenoyl-L-cysteine (R04231, EC 6.3.2.5). Catalysed by phosphopantothenoylcysteine decarboxylase / phosphopantothenate---cysteine ligase: dfp (SF3678).
3. (R)-4'-Phosphopantothenoyl-L-cysteine => Pantetheine 4'-phosphate. (R)-4'-Phosphopantothenoyl-L-cysteine <=> Pantetheine 4'-phosphate + CO2 (R03269, EC 4.1.1.36). Catalysed by phosphopantothenoylcysteine decarboxylase / phosphopantothenate---cysteine ligase: dfp.
4. Pantetheine 4'-phosphate => Dephospho-CoA. ATP + Pantetheine 4'-phosphate <=> Diphosphate + Dephospho-CoA (R03035, EC 2.7.7.3). Catalysed by pantetheine-phosphate adenylyltransferase: coaD (SF3673).
5. Dephospho-CoA => CoA. ATP + Dephospho-CoA <=> ADP + CoA (R00130, EC 2.7.1.24). Catalysed by dephospho-CoA kinase: coaE (SF0100).

[Reaction sequence 14]
1. Pimeloyl-[acyl-carrier protein] => 8-Amino-7-oxononanoate. Pimeloyl-[acyl-carrier protein] + L-Alanine <=> 8-Amino-7-oxononanoate + Acyl-carrier protein + CO2 (R10124, EC 2.3.1.47). Catalysed by 8-amino-7-oxononanoate synthase: bioF (SF0726).
2. New starting compound: Pimeloyl-CoA => 8-Amino-7-oxononanoate. Pimeloyl-CoA + L-Alanine <=> 8-Amino-7-oxononanoate + CoA + CO2 (R03210, EC 2.3.1.47). Catalysed by 8-amino-7-oxononanoate synthase: bioF.
3. 8-Amino-7-oxononanoate => 7,8-Diaminononanoate. S-Adenosyl-L-methionine + 8-Amino-7-oxononanoate <=> S-Adenosyl-4-methylthio-2-oxobutanoate + 7,8-Diaminononanoate (R03231, EC 2.6.1.62). Catalysed by adenosylmethionine---8-amino-7-oxononanoate aminotransferase: bioA (SF0725).
4. 7,8-Diaminononanoate => Dethiobiotin. ATP + 7,8-Diaminononanoate + CO2 <=> ADP + Orthophosphate + Dethiobiotin (R03182, EC 6.3.3.3). Catalysed by dethiobiotin synthetase: bioD (SF0728), bioD (SF1614).
5. Dethiobiotin => Biotin. Dethiobiotin + Sulfur donor + 2 S-Adenosyl-L-methionine + 2 e- + 2 H+ <=> Biotin + 2 L-Methionine + 2 5'-Deoxyadenosine (R01078, EC 2.8.1.6). Catalysed by biotin synthase: bioB (SF0724).

[Reaction sequence 15]
1. GTP => (8S)-3',8-Cyclo-7,8-dihydroguanosine 5'-triphosphate. GTP + S-Adenosyl-L-methionine + Reduced acceptor <=> (8S)-3',8-Cyclo-7,8-dihydroguanosine 5'-triphosphate + 5'-Deoxyadenosine + L-Methionine + Acceptor (R09394, EC 4.1.99.22). Catalysed by GTP 3',8-cyclase: moaA (SF0731).
2. (8S)-3',8-Cyclo-7,8-dihydroguanosine 5'-triphosphate => Precursor Z. (8S)-3',8-Cyclo-7,8-dihydroguanosine 5'-triphosphate + H2O <=> Precursor Z + Diphosphate (R11372, EC 4.6.1.17). Catalysed by cyclic pyranopterin monophosphate synthase: moaC (SF0733).
3. Precursor Z => Molybdopterin. Precursor Z + 2 Thiocarboxy-[sulfur-carrier protein] <=> Molybdopterin + 2 Sulfur-carrier protein (R09395, EC 2.8.1.12). Catalysed by molybdopterin synthase catalytic subunit: moaE (SF0735).
4. Molybdopterin => Adenylated molybdopterin. ATP + Molybdopterin <=> Diphosphate + Adenylated molybdopterin (R09726, EC 2.7.7.75). Catalysed by molybdopterin adenylyltransferase: moaB (SF0732); molybdopterin adenylyltransferase: mogA (SF0010).
5. Adenylated molybdopterin => Molybdoenzyme molybdenum cofactor. Adenylated molybdopterin + Molybdate <=> Molybdoenzyme molybdenum cofactor + AMP + H2O (R09735, EC 2.10.1.1). Catalysed by molybdopterin molybdotransferase: moeA (SF0777).

[Reaction sequence 16]
1. IMP => N6-(1,2-Dicarboxyethyl)-AMP. GTP + IMP + L-Aspartate <=> GDP + Orthophosphate + N6-(1,2-Dicarboxyethyl)-AMP (R01135, EC 6.3.4.4). Catalysed by adenylosuccinate synthase: purA (SF4332).
2. N6-(1,2-Dicarboxyethyl)-AMP => AMP. N6-(1,2-Dicarboxyethyl)-AMP <=> Fumarate + AMP (R01083, EC 4.3.2.2). Catalysed by adenylosuccinate lyase: purB (SF1150).
3. AMP => ADP. ATP + AMP <=> 2 ADP (R00127, EC 2.7.4.3). Catalysed by adenylate kinase: adk (SF0419).
4. ADP => ATP. ATP + NDP <=> ADP + Nucleoside triphosphate (R00331, EC 2.7.4.6). Catalysed by nucleoside-diphosphate kinase: ndk.

[Reaction sequence 17]
1. Octanoyl-[acp] => [Lipoyl-carrier protein E2]-N6-octanoyl-L-lysine. Octanoyl-[acp] + Lipoyl-carrier protein E2 <=> [Lipoyl-carrier protein E2]-N6-octanoyl-L-lysine + Acyl-carrier protein (R12427, EC 2.3.1.181). Catalysed by lipoyl(octanoyl) transferase: lipB (SF0651).
2. [Lipoyl-carrier protein E2]-N6-octanoyl-L-lysine => Enzyme N6-(dihydrolipoyl)lysine. [Lipoyl-carrier protein E2]-N6-octanoyl-L-lysine + [Fe-S] cluster scaffold protein carrying a [4Fe-4S]2+ cluster + 2 S-Adenosyl-L-methionine + 2 Reduced [2Fe-2S] ferredoxin + 8 H+ <=> Enzyme N6-(dihydrolipoyl)lysine + [Fe-S] cluster scaffold protein + 2 Hydrogen sulfide + 4 Fe2+ + 2 L-Methionine + 2 5'-Deoxyadenosine + 2 Oxidized [2Fe-2S] ferredoxin (R12423, EC 2.8.1.8). Catalysed by lipoyl synthase: lipA (SF0653).
3. From the substrate of step 1: Octanoyl-[acp] => [Glycine cleavage system H]-N6-octanoyl-L-lysine. Octanoyl-[acp] + Glycine cleavage system H <=> [Glycine cleavage system H]-N6-octanoyl-L-lysine + Acyl-carrier protein (R12428, EC 2.3.1.181). Catalysed by lipoyl(octanoyl) transferase: lipB.
4. [Glycine cleavage system H]-N6-octanoyl-L-lysine => Dihydrolipoylprotein. [Glycine cleavage system H]-N6-octanoyl-L-lysine + [Fe-S] cluster scaffold protein carrying a [4Fe-4S]2+ cluster + 2 S-Adenosyl-L-methionine + 2 Reduced [2Fe-2S] ferredoxin + 8 H+ <=> Dihydrolipoylprotein + [Fe-S] cluster scaffold protein + 2 Hydrogen sulfide + 4 Fe2+ + 2 L-Methionine + 2 5'-Deoxyadenosine + 2 Oxidized [2Fe-2S] ferredoxin (R12424, EC 2.8.1.8). Catalysed by lipoyl synthase: lipA.

[Reaction sequence 18 (genes listed for only part of it)]
1. Sulfur-carrier protein => Adenylyl-[sulfur-carrier protein]. Sulfur-carrier protein + ATP <=> Adenylyl-[sulfur-carrier protein] + Diphosphate (R07459, EC 2.7.7.73). Catalysed by sulfur carrier protein ThiS adenylyltransferase: thiF (SF4064).
2. Adenylyl-[sulfur-carrier protein] => Thiocarboxy-[sulfur-carrier protein]. Reaction R07461. No gene is listed for this step.
3. New starting compound: L-Tyrosine => Iminoglycine. L-Tyrosine + S-Adenosyl-L-methionine + Reduced acceptor <=> Iminoglycine + 4-Cresol + 5'-Deoxyadenosine + L-Methionine + Acceptor (R10246, EC 4.1.99.19). Catalysed by 2-iminoacetate synthase: thiH (SF4062).
4. 1-Deoxy-D-xylulose 5-phosphate + Iminoglycine + Thiocarboxy-[sulfur-carrier protein] => 2-[(2R,5Z)-2-Carboxy-4-methylthiazol-5(2H)-ylidene]ethyl phosphate. 1-Deoxy-D-xylulose 5-phosphate + Iminoglycine + Thiocarboxy-[sulfur-carrier protein] <=> 2-[(2R,5Z)-2-Carboxy-4-methylthiazol-5(2H)-ylidene]ethyl phosphate + Sulfur-carrier protein + 2 H2O (R10247, EC 2.8.1.10). Catalysed by thiazole synthase: thiG (SF4063).
5. 2-[(2R,5Z)-2-Carboxy-4-methylthiazol-5(2H)-ylidene]ethyl phosphate => 2-(2-Carboxy-4-methylthiazol-5-yl)ethyl phosphate. Reaction R09977. No gene is listed for this step.
6. New starting compound: Aminoimidazole ribotide => 4-Amino-2-methyl-5-(phosphooxymethyl)pyrimidine. Aminoimidazole ribotide + S-Adenosyl-L-methionine <=> 4-Amino-2-methyl-5-(phosphooxymethyl)pyrimidine + 5'-Deoxyadenosine + L-Methionine + Formate + CO (R03472, EC 4.1.99.17). Catalysed by phosphomethylpyrimidine synthase: thiC (SF4066).
7. 4-Amino-2-methyl-5-(phosphooxymethyl)pyrimidine => 4-Amino-5-hydroxymethyl-2-methylpyrimidine diphosphate. ATP + 4-Amino-2-methyl-5-(phosphooxymethyl)pyrimidine <=> ADP + 4-Amino-5-hydroxymethyl-2-methylpyrimidine diphosphate (R04509, EC 2.7.4.7). Catalysed by hydroxymethylpyrimidine/phosphomethylpyrimidine kinase: thiD (SF2165).
8. 4-Amino-5-hydroxymethyl-2-methylpyrimidine diphosphate + 2-(2-Carboxy-4-methylthiazol-5-yl)ethyl phosphate => Thiamin monophosphate. 4-Amino-5-hydroxymethyl-2-methylpyrimidine diphosphate + 2-(2-Carboxy-4-methylthiazol-5-yl)ethyl phosphate <=> Thiamin monophosphate + Diphosphate + CO2 (R10712, EC 2.5.1.3). Catalysed by thiamine-phosphate pyrophosphorylase: thiE (SF4065).
9. Thiamin monophosphate => Thiamin diphosphate. ATP + Thiamin monophosphate <=> ADP + Thiamin diphosphate (R00617, EC 2.7.4.16). Catalysed by thiamine-monophosphate kinase: thiL (SF0354).

[Reaction sequence 19 (genes listed for only part of it)]
1. Cob(II)yrinate a,c diamide => Adenosyl cobyrinate a,c diamide. 2 ATP + 2 Cob(II)yrinate a,c diamide + [Reduced NADPH---hemoprotein reductase] <=> 2 Triphosphate + 2 Adenosyl cobyrinate a,c diamide + [Oxidized NADPH---hemoprotein reductase] (R12184, EC 2.5.1.17). Catalysed by cob(I)alamin adenosyltransferase: btuR (SF1272).
2. Adenosyl cobyrinate a,c diamide => Adenosyl cobyrinate hexaamide. Reaction R05225. No gene is listed for this step.
3. Adenosyl cobyrinate hexaamide => Adenosyl cobinamide. Reaction R07302. No gene is listed for this step.
4. Adenosyl cobinamide => Adenosyl cobinamide phosphate. Adenosyl cobinamide + ATP <=> Adenosyl cobinamide phosphate + ADP (R05221, EC 2.7.1.156). Catalysed by adenosylcobinamide kinase / adenosylcobinamide-phosphate guanylyltransferase: cobU (SF2061). Alternatively: Adenosyl cobinamide + GTP <=> Adenosyl cobinamide phosphate + GDP (R06558, EC 2.7.1.156). Catalysed by adenosylcobinamide kinase / adenosylcobinamide-phosphate guanylyltransferase: cobU.
5. Adenosyl cobinamide phosphate => Adenosine-GDP-cobinamide. Adenosyl cobinamide phosphate + GTP <=> Adenosine-GDP-cobinamide + Diphosphate (R05222, EC 2.7.7.62). Catalysed by adenosylcobinamide kinase / adenosylcobinamide-phosphate guanylyltransferase: cobU.
6. New starting compound: Dimethylbenzimidazole => N1-(5-Phospho-alpha-D-ribosyl)-5,6-dimethylbenzimidazole. Nicotinate D-ribonucleotide + Dimethylbenzimidazole <=> Nicotinate + N1-(5-Phospho-alpha-D-ribosyl)-5,6-dimethylbenzimidazole + H+ (R04148, EC 2.4.2.21). Catalysed by nicotinate-nucleotide--dimethylbenzimidazole phosphoribosyltransferase: cobT (SF2059).
7. N1-(5-Phospho-alpha-D-ribosyl)-5,6-dimethylbenzimidazole => alpha-Ribazole. N1-(5-Phospho-alpha-D-ribosyl)-5,6-dimethylbenzimidazole + H2O <=> alpha-Ribazole + Orthophosphate (R04594, EC 3.1.3.73). Catalysed by alpha-ribazole phosphatase: phpB (SF0643).
8. Adenosine-GDP-cobinamide + alpha-Ribazole => Cobamide coenzyme. Cobamide coenzyme + GMP <=> Adenosine-GDP-cobinamide + alpha-Ribazole (R05223, EC 2.7.8.26). Catalysed by adenosylcobinamide-GDP ribazoletransferase: cobS (SF2060).

[Reaction sequence 20 (genes listed for only part of it)]
1. L-Aspartate => Iminoaspartate. Reaction R00481 or R07410 or R07407. No gene is listed for this step.
2. Iminoaspartate => Quinolinate. Quinolinate + 2 H2O + Orthophosphate <=> Iminoaspartate + Glycerone phosphate (R04292, EC 2.5.1.72). Catalysed by quinolinate synthase: nadA (SF0554).
3. Quinolinate => Nicotinate D-ribonucleotide. Nicotinate D-ribonucleotide + Diphosphate + CO2 <=> Quinolinate + 5-Phospho-alpha-D-ribose 1-diphosphate (R03348, EC 2.4.2.19). Catalysed by nicotinate-nucleotide pyrophosphorylase (carboxylating): nadC (SF0106).
4. Nicotinate D-ribonucleotide => Deamino-NAD+. ATP + Nicotinate D-ribonucleotide <=> Diphosphate + Deamino-NAD+ (R03005, EC 2.7.7.18). Catalysed by nicotinate-nucleotide adenylyltransferase: nadD (SF0642).
5. Deamino-NAD+ => NAD+. ATP + Deamino-NAD+ + Ammonia <=> AMP + Diphosphate + NAD+ (R00189, EC 6.3.1.5). Catalysed by NAD+ synthase: nadE (SF1486).

[Reaction sequence 21 (genes listed for only part of it)]
1. Tetrahydrofolate => 5,10-Methylenetetrahydrofolate. 5,10-Methylenetetrahydrofolate + Glycine + H2O <=> Tetrahydrofolate + L-Serine (R00945, EC 2.1.2.1). Catalysed by glycine hydroxymethyltransferase: glyA (SF2598).
2. 5,10-Methylenetetrahydrofolate <=> 5,10-Methenyltetrahydrofolate. 5,10-Methylenetetrahydrofolate + NADP+ <=> 5,10-Methenyltetrahydrofolate + NADPH (R01220, EC 1.5.1.5). Catalysed by methylenetetrahydrofolate dehydrogenase (NADP+) / methenyltetrahydrofolate cyclohydrolase: folD (SF0460).
3. 5,10-Methenyltetrahydrofolate <=> 10-Formyltetrahydrofolate. 5,10-Methenyltetrahydrofolate + H2O <=> 10-Formyltetrahydrofolate + H+ (R01655, EC 3.5.4.9). Catalysed by methylenetetrahydrofolate dehydrogenase (NADP+) / methenyltetrahydrofolate cyclohydrolase: folD.
4. 10-Formyltetrahydrofolate => Tetrahydrofolate. Reaction R00943. No gene is listed for this step.

[Further reactions]
Coproporphyrin III => Fe-coproporphyrin III. Fe-coproporphyrin III + 2 H+ <=> Coproporphyrin III + Fe2+ (R11329, EC 4.99.1.9). Catalysed by protoporphyrin/coproporphyrin ferrochelatase: hemH.
D-Fructose 6-phosphate => D-Mannose 6-phosphate. D-Mannose 6-phosphate <=> D-Fructose 6-phosphate (R00772, EC 5.3.1.8). Catalysed by mannose-6-phosphate isomerase: manA (SF1636).
D-Glucose 1-phosphate => UDP-glucose. UTP + D-Glucose 1-phosphate <=> Diphosphate + UDP-glucose (R00289, EC 2.7.7.9). Catalysed by UTP--glucose-1-phosphate uridylyltransferase: galU (SF1236), galF (SF2105).
beta-D-Glucuronoside => D-Glucuronate. H2O + beta-D-Glucuronoside <=> D-Glucuronate + Alcohol (R01478, EC 3.2.1.31). Catalysed by beta-glucuronidase: uidA (SF1640).
Thiamin monophosphate => Thiamine. Thiamin monophosphate + H2O <=> Thiamine + Orthophosphate (R02135, EC 3.1.3.1). Catalysed by alkaline phosphatase: phoA.
8-Amino-7-(carboxyamino)nonanoate => Dethiobiotin. 8-Amino-7-(carboxyamino)nonanoate + ATP <=> Dethiobiotin + ADP + Orthophosphate (R12934, EC 6.3.3.3). Catalysed by dethiobiotin synthetase: bioD.
gamma-L-Glutamyl-L-cysteine => Glutathione. ATP + gamma-L-Glutamyl-L-cysteine + Glycine <=> ADP + Orthophosphate + Glutathione (R00497, EC 6.3.2.3). Catalysed by glutathione synthase: gshB (SF2938).
Chorismate => 4-Amino-4-deoxychorismate. Chorismate + L-Glutamine <=> 4-Amino-4-deoxychorismate + L-Glutamate (R01716, EC 2.6.1.85). Catalysed by para-aminobenzoate synthetase component II: pabA (SF3379); para-aminobenzoate synthetase component I: pabB (SF1416).
4-Amino-4-deoxychorismate => 4-Aminobenzoate. 4-Amino-4-deoxychorismate <=> 4-Aminobenzoate + Pyruvate (R05553, EC 4.1.3.38). Catalysed by 4-amino-4-deoxychorismate lyase: pabC (SF1100).
Phylloquinone => Phylloquinol. Phylloquinone + NADH + H+ <=> Phylloquinol + NAD+ (R03816, EC 1.6.5.2). Catalysed by NAD(P)H dehydrogenase (quinone): wrbA (SF1008); NAD(P)H dehydrogenase (quinone): ytfG (SF4274).
Heme => Heme O. Heme + H2O + trans,trans-Farnesyl diphosphate <=> Heme O + Diphosphate (R07411, EC 2.5.1.141). Catalysed by heme o synthase: cyoE (SF0369).
GTP => 7,8-Dihydroneopterin 3'-triphosphate. GTP + H2O <=> 7,8-Dihydroneopterin 3'-triphosphate + Formate (R00424, EC 3.5.4.16). Catalysed by GTP cyclohydrolase IA: folE.
7,8-Dihydroneopterin 3'-triphosphate => 6-Pyruvoyltetrahydropterin. 7,8-Dihydroneopterin 3'-triphosphate <=> 6-Pyruvoyltetrahydropterin + Triphosphate (R04286, EC 4.2.3.12). Catalysed by 6-pyruvoyltetrahydropterin/6-carboxytetrahydropterin synthase: ygcM (SF2781).
4-Methyl-5-(2-phosphooxyethyl)thiazole + 4-Amino-5-hydroxymethyl-2-methylpyrimidine diphosphate => Thiamin monophosphate. 4-Amino-5-hydroxymethyl-2-methylpyrimidine diphosphate + 4-Methyl-5-(2-phosphooxyethyl)thiazole <=> Diphosphate + Thiamin monophosphate (R03223, EC 2.5.1.3). Catalysed by thiamine-phosphate pyrophosphorylase: thiE.
Menaquinone => Menaquinol. Menaquinone + H+ + NADH <=> Menaquinol + NAD+ (R02964, EC 1.6.5.2). Catalysed by NAD(P)H dehydrogenase (quinone): wrbA; NAD(P)H dehydrogenase (quinone): ytfG.
NAD+ => NADP+. ATP + NAD+ <=> ADP + NADP+ (R00104, EC 2.7.1.23). Catalysed by NAD+ kinase: ppnK (SF2674).
Dihydrofolate <=> Folate. Dihydrofolate + NAD+ <=> Folate + NADH + H+ (R02235, EC 1.5.1.3). Catalysed by dihydrofolate reductase: folA.
Folate => Tetrahydrofolate. Tetrahydrofolate + 2 NAD+ <=> Folate + 2 NADH + 2 H+ (R00937, EC 1.5.1.3). Catalysed by dihydrofolate reductase: folA.
Tetrahydrofolate <=> THF-L-glutamate. ATP + Tetrahydrofolate + L-Glutamate <=> ADP + Orthophosphate + THF-L-glutamate (R00942, EC 6.3.2.17). Catalysed by dihydrofolate synthase / folylpolyglutamate synthase: folC.
Folate => Tetrahydrofolate. Tetrahydrofolate + 2 NADP+ <=> Folate + 2 NADPH + 2 H+ (R00940, EC 1.5.1.3). Catalysed by dihydrofolate reductase: folA.
Dihydrofolate <=> Folate. Dihydrofolate + NADP+ <=> Folate + NADPH + H+ (R02236, EC 1.5.1.3). Catalysed by dihydrofolate reductase: folA.
4-Amino-5-hydroxymethyl-2-methylpyrimidine => 4-Amino-2-methyl-5-(phosphooxymethyl)pyrimidine. ATP + 4-Amino-5-hydroxymethyl-2-methylpyrimidine <=> ADP + 4-Amino-2-methyl-5-(phosphooxymethyl)pyrimidine (R03471, EC 2.7.1.49). Catalysed by hydroxymethylpyrimidine/phosphomethylpyrimidine kinase: thiD.
5-(2-Hydroxyethyl)-4-methylthiazole => 4-Methyl-5-(2-phosphooxyethyl)thiazole. ATP + 5-(2-Hydroxyethyl)-4-methylthiazole <=> ADP + 4-Methyl-5-(2-phosphooxyethyl)thiazole (R04448, EC 2.7.1.50). Catalysed by hydroxyethylthiazole kinase: thiM (SF2166).
Enzyme N6-(dihydrolipoyl)lysine <=> Enzyme N6-(lipoyl)lysine. Enzyme N6-(dihydrolipoyl)lysine + NAD+ <=> Enzyme N6-(lipoyl)lysine + NADH + H+ (R07618, EC 1.8.1.4). Catalysed by dihydrolipoyl dehydrogenase: lpdA (SF0113).
Pyridoxal <=> Pyridoxal phosphate. ATP + Pyridoxal <=> ADP + Pyridoxal phosphate (R00174, EC 2.7.1.35). Catalysed by pyridoxine kinase: pdxY (SF1661), pdxK (SF2473).
L-Methionine => S-Adenosyl-L-methionine. Orthophosphate + Diphosphate + S-Adenosyl-L-methionine <=> ATP + L-Methionine + H2O (R00177, EC 2.5.1.6). Catalysed by S-adenosylmethionine synthetase: metK (SF2933).
Nicotinamide => Nicotinate. Nicotinamide + H2O <=> Nicotinate + Ammonia (R01268, EC 3.5.1.19). Catalysed by nicotinamidase/pyrazinamidase: ydjB (SF1455).
Nicotinate => Nicotinate D-ribonucleotide. Nicotinate D-ribonucleotide + Diphosphate + ADP + Orthophosphate <=> Nicotinate + 5-Phospho-alpha-D-ribose 1-diphosphate + ATP + H2O + H+ (R01724, EC 6.3.4.21). Catalysed by nicotinate phosphoribosyltransferase: pncB (SF0928).
Cob(I)alamin => Cobamide coenzyme. ATP + Cob(I)alamin <=> Triphosphate + Cobamide coenzyme (R01492, EC 2.5.1.17). Catalysed by cob(I)alamin adenosyltransferase: btuR.
Pyridoxine <=> Pyridoxine phosphate. ATP + Pyridoxine <=> ADP + Pyridoxine phosphate (R01909, EC 2.7.1.35). Catalysed by pyridoxine kinase: pdxY, pdxK.
L-Cysteine => [Enzyme]-S-sulfanylcysteine. [Enzyme]-cysteine + L-Cysteine <=> [Enzyme]-S-sulfanylcysteine + L-Alanine (R07460, EC 2.8.1.7). Catalysed by cysteine desulfurase: yfhO (SF2577).
7,8-Dihydrobiopterin => Tetrahydrobiopterin. Tetrahydrobiopterin + NADP+ <=> 7,8-Dihydrobiopterin + NADPH + H+ (R11765, EC 1.5.1.3). Catalysed by dihydrofolate reductase: folA.
THF-polyglutamate <=> THF-polyglutamate. ATP + THF-polyglutamate(n) + L-Glutamate <=> ADP + Orthophosphate + THF-polyglutamate(n+1) (R04241, EC 6.3.2.17). Catalysed by dihydrofolate synthase / folylpolyglutamate synthase: folC.

[Other genes on the map]
yhbT (SF3198): hypothetical protein [K24843]

The pathway described above: Biosynthesis of cofactors - Shigella flexneri 301 (serotype 2a)
KEGG pathway sfl01240

[Modules complete in this genome]
Riboflavin biosynthesis, plants and bacteria, GTP => riboflavin/FMN/FAD (M00125)
Tetrahydrofolate biosynthesis, GTP => THF (M00126)
Adenine ribonucleotide biosynthesis, IMP => ADP,ATP (M00049)
De novo pyrimidine biosynthesis, glutamine (+ PRPP) => UMP (M00051)
Pyrimidine ribonucleotide biosynthesis, UMP => UDP/UTP,CDP/CTP (M00052)
Menaquinone biosynthesis, chorismate (+ polyprenyl-PP) => menaquinol (M00116)
Ubiquinone biosynthesis, prokaryotes, chorismate (+ polyprenyl-PP) => ubiquinol (M00117)
Pantothenate biosynthesis, valine/L-aspartate => pantothenate (M00119)
Coenzyme A biosynthesis, pantothenate => CoA (M00120)
Heme biosynthesis, plants and bacteria, glutamate => heme (M00121)
Biotin biosynthesis, pimeloyl-ACP/CoA => biotin (M00123)
Pyridoxal phosphate biosynthesis, erythrose-4P => pyridoxal-P (M00124)
Pimeloyl-ACP biosynthesis, BioC-BioH pathway, malonyl-ACP => pimeloyl-ACP (M00572)
Siroheme biosynthesis, glutamyl-tRNA => siroheme (M00846)
Lipoic acid biosynthesis, plants and bacteria, octanoyl-ACP => dihydrolipoyl-E2/H (M00881)
Molybdenum cofactor biosynthesis, GTP => molybdenum cofactor (M00880)
Ubiquinone biosynthesis, O2-independent, prokaryotes, chorismate (+ polyprenyl-PP) => ubiquinol (M00989)
